Ubiquinone and other terpenoid-quinone biosynthesis in Helicobacter pylori (strain Cuz20)
Subsystem of Path2Models BMID000000142255, a genome-scale metabolic model of Helicobacter pylori (strain Cuz20). It holds 9 reactions and 5 genes.
The model assigns no subsystems; reactions are grouped by the KEGG pathway of their KEGG reaction, so a group may be only a fragment of its pathway. Arrows are two-way because the pipeline did not curate directions.

- H(+) + 4-Hydroxy-3-polyprenylbenzoate <=> CO(2) + 2-Polyprenylphenol in the intracellular. 4-hydroxy-3-polyprenylbenzoate carboxy-lyase (EC 4.1.1.-), encoded by HPCU_05360 or HPCU_07440.
- H(+) + 4-hydroxy-3-octaprenylbenzoate <=> CO(2) + 2-octaprenylphenol in the intracellular. 3-octaprenyl-4-hydroxybenzoate carboxy-lyase (EC 4.1.1.-), encoded by HPCU_05360 or HPCU_07440.
- H(+) + Phylloquinone + S-adenosyl-L-homocysteine <=> S-adenosyl-L-methionine + demethylphylloquinone in the intracellular. R06859 (EC 2.1.1.163), encoded by HPCU_07475.
- H(+) + S-adenosyl-L-homocysteine + Menaquinone <=> S-adenosyl-L-methionine + 2-Demethylmenaquinone in the intracellular. S-adenosyl-L-methione:demethylmenaquinone methyltransferase (EC 2.1.1.163), encoded by HPCU_07475.
- S-adenosyl-L-homocysteine + 2-Polyprenyl-3-methyl-6-methoxy-1,4-benzoquinone <=> S-adenosyl-L-methionine + 2-Polyprenyl-6-methoxy-1,4-benzoquinone in the intracellular. R08774 (EC 2.1.1.201), encoded by HPCU_07475.
- H(+) + S-adenosyl-L-homocysteine + 2-Octaprenyl-3-methyl-6-methoxy-1,4-benzoquinone <=> S-adenosyl-L-methionine + 6-methoxy-2-octaprenyl-1,4-benzoquinone in the intracellular. methyltransferase (EC 2.1.1.163, 2.1.1.201), encoded by HPCU_07475.
- 2-oxoglutarate + L-tyrosine zwitterion <=> 3-(4-hydroxyphenyl)pyruvate + L-glutamate in the intracellular. L-tyrosine:2-oxoglutarate aminotransferase (EC 2.6.1.1, 2.6.1.5, 2.6.1.57, 2.6.1.9), encoded by HPCU_03630.
- H(+) + diphosphate(3-) + 4-Hydroxy-3-polyprenylbenzoate <=> 4-hydroxybenzoate + all-trans-Polyprenyl diphosphate in the intracellular. Polyisopentenylpyrolinate:4-hydroxybenzoate nonaprenyltransferase (EC 2.5.1.-, 2.5.1.39), encoded by HPCU_06945.
- 4-hydroxybenzoate + all-trans-Octaprenyl diphosphate <=> diphosphate(3-) + 4-hydroxy-3-octaprenylbenzoate in the intracellular. all-trans-octaprenyl-diphosphate:4-hydroxybenzoate 3-octaprenyltransferase (EC 2.5.1.-, 2.5.1.39), encoded by HPCU_06945.